1427374.3 (emmamglass/PATHGENN): Metabolism of xenobiotics by cytochrome P450
Organism: Streptococcus agalactiae CNCTC 10/84
21 reactions and 7 genes.
The model file names no subsystems; reactions are grouped by the subsystem or pathway that their identifiers have in BiGG, VMH, KEGG or MetaCyc, so a group may be only a fragment of its pathway.
The model names genes by KEGG entries, such as pta:HPL003_12505. These are probably homologs, not this organism's own genes.

1. 1,2-Dihydronaphthalene-1,2-diol dehydrogenase, EC 1.3.1.20
   1,2-Dihydronaphthalene-1,2-diol + NADP -> 1,2-Naphthalenediol + NADPH + H+  (cytosol)
   Genes: pta:HPL003_12505 or ppy:PPE_00921

2. Trichloroethanol:NAD+ oxidoreductase, EC 1.1.1.1
   Chloral hydrate + NADH + H+ <-> Trichloroethanol + H2O + NAD  (cytosol)
   Genes: sag:SAG0428 or std:SPPN_10495 or sag:SAG0054

3. glutathione-S-transferase, EC 2.5.1.18
   2,3-Epoxyaflatoxin B1 + GSH <-> Aflatoxin B1exo-8,9-epoxide-GSH  (cytosol)
   Genes: skh:STH12_03033 or sas:SAS0873

4. 1,1-Dichloroethylene-Epoxide:Glutathione S-(Chloroepoxyethyl)Transferase [2-(S-Glutathionyl)Acetyl-Chloride-Forming], EC 2.5.1.18
   2,2-Dichlorooxirane + GSH <-> 2-(S-Glutathionyl)acetyl chloride + H+ + Cl-  (cytosol)
   Genes: skh:STH12_03033 or sas:SAS0873

5. Trichloroethene:Glutathione S-(1,2-Dichlorovinyl)Transferase, EC 2.5.1.18
   GSH + TCE <-> DCVG + H+ + Cl-  (cytosol)
   Genes: skh:STH12_03033 or sas:SAS0873

6. 2-(S-Glutathionyl)Acetyl-Chloride:Glutathione 2-(S-Glutathionyl)Acetyltransferase, EC 2.5.1.18
   GSH + 2-(S-Glutathionyl)acetyl chloride <-> 2-(S-Glutathionyl)acetyl glutathione + H+ + Cl-  (cytosol)
   Genes: skh:STH12_03033 or sas:SAS0873

7. Chloroacetyl-Chloride:Glutathione S-Chloroacetyltransferase, EC 2.5.1.18
   Chloroacetyl chloride + GSH <-> S-(2-Chloroacetyl)glutathione + H+ + Cl-  (cytosol)
   Genes: skh:STH12_03033 or sas:SAS0873

8. 1-Nitro-5-Hydroxy-6-Glutathionyl-5,6-Dihydronaphthalene Glutathione-Lyase (Epoxide-Forming), EC 2.5.1.18
   1-Nitronaphthalene-5,6-oxide + GSH <-> 1-Nitro-5-hydroxy-6-glutathionyl-5,6-dihydronaphthalene  (cytosol)
   Genes: skh:STH12_03033 or sas:SAS0873

9. 1-Nitro-7-Hydroxy-8-Glutathionyl-7,8-Dihydronaphthalene Glutathione-Lyase (Epoxide-Forming), EC 2.5.1.18
   1-Nitronaphthalene-7,8-oxide + GSH <-> 1-Nitro-7-hydroxy-8-glutathionyl-7,8-dihydronaphthalene  (cytosol)
   Genes: skh:STH12_03033 or sas:SAS0873

10. 2,3-Dihydro-2-S-Glutathionyl-3-Hydroxy Bromobenzene Glutathione-Lyase (Epoxide-Forming), EC 2.5.1.18
   Bromobenzene-2,3-oxide + GSH <-> 2,3-Dihydro-2-S-glutathionyl-3-hydroxy bromobenzene  (cytosol)
   Genes: skh:STH12_03033 or sas:SAS0873

11. 7,8-dihydro-7-hydroxy-8-S-glutathionyl-benzo[a]pyrene hydrolase, EC 2.5.1.18
   Benzo[a]pyrene-cis-7,8-dihydrodiol + GSH <-> 7,8-Dihydro-7-hydroxy-8-S-glutathionyl-benzo[a]pyrene + H2O  (cytosol)
   Genes: skh:STH12_03033 or sas:SAS0873

12. (1S)-Hydroxy-(2S)-Glutathionyl-1,2-Dihydronaphthalene Glutathione-Lyase (Epoxide-Forming), EC 2.5.1.18
   (1S,2R)-Naphthalene epoxide + GSH <-> (1S)-Hydroxy-(2S)-glutathionyl-1,2-dihydronaphthalene  (cytosol)
   Genes: skh:STH12_03033 or sas:SAS0873

13. S-(2,2-Dichloro-1-Hydroxy)Ethyl-Glutathione 2,2-Dichloroacetaldehyde-Lyase (Glutathione-Forming), EC 2.5.1.18
   2,2-Dichloroacetaldehyde + GSH <-> S-(2,2-Dichloro-1-hydroxy)ethyl glutathione  (cytosol)
   Genes: skh:STH12_03033 or sas:SAS0873

14. 4,5-Dihydro-4-Hydroxy-5-S-Glutathionyl-Benzo[A]Pyrene Glutathione-Lyase (Epoxide-Forming), EC 2.5.1.18
   Benzo[a]pyrene-4,5-oxide + GSH <-> 4,5-Dihydro-4-hydroxy-5-S-glutathionyl-benzo[a]pyrene  (cytosol)
   Genes: skh:STH12_03033 or sas:SAS0873

15. 2-Bromoacetaldehyde:Glutathione S-(Formylmethyl)Transferase, EC 2.5.1.18
   2-Bromoacetaldehyde + GSH <-> HBr + S-(Formylmethyl)glutathione + H+  (cytosol)
   Genes: skh:STH12_03033 or sas:SAS0873

16. 1,2-Dibromoethane:Glutathione Ethylenetransferase, EC 2.5.1.18
   1,2-Dibromoethane + GSH <-> Glutathione episulfonium ion + H+ + 2 HBr  (cytosol)
   Genes: skh:STH12_03033 or sas:SAS0873

17. (1R)-Glutathionyl-(2R)-Hydroxy-1,2-Dihydronaphthalene Glutathione-Lyase (Epoxide-Forming), EC 2.5.1.18
   GSH + (1S,2R)-Naphthalene epoxide <-> (1R)-Glutathionyl-(2R)-hydroxy-1,2-dihydronaphthalene  (cytosol)
   Genes: skh:STH12_03033 or sas:SAS0873

18. 3,4-Dihydro-3-Hydroxy-4-S-Glutathionyl Bromobenzene Glutathione-Lyase (Epoxide-Forming), EC 2.5.1.18
   Bromobenzene-3,4-oxide + GSH <-> 3,4-Dihydro-3-hydroxy-4-S-glutathionyl bromobenzene  (cytosol)
   Genes: skh:STH12_03033 or sas:SAS0873

19. 1-Nitro-5-Glutathionyl-6-Hydroxy-5,6-Dihydronaphthalene Glutathione-Lyase (Epoxide-Forming), EC 2.5.1.18
   GSH + 1-Nitronaphthalene-5,6-oxide <-> 1-Nitro-5-glutathionyl-6-hydroxy-5,6-dihydronaphthalene  (cytosol)
   Genes: skh:STH12_03033 or sas:SAS0873

20. (1R)-Hydroxy-(2R)-Glutathionyl-1,2-Dihydronaphthalene Glutathione-Lyase (Epoxide-Forming), EC 2.5.1.18
   (1R,2S)-Naphthalene epoxide + GSH <-> (1R)-Hydroxy-(2R)-glutathionyl-1,2-dihydronaphthalene  (cytosol)
   Genes: skh:STH12_03033 or sas:SAS0873

21. 1-Nitro-7-Glutathionyl-8-Hydroxy-7,8-Dihydronaphthalene Glutathione-Lyase (Epoxide-Forming), EC 2.5.1.18
   GSH + 1-Nitronaphthalene-7,8-oxide <-> 1-Nitro-7-glutathionyl-8-hydroxy-7,8-dihydronaphthalene  (cytosol)
   Genes: skh:STH12_03033 or sas:SAS0873